One subsystem of NT5004 (franciscozorrilla/melanie_screen_GEMs), a genome-scale metabolic model of an organism or community that the file does not name: 20 reactions and 30 genes.
The model file names no subsystems; reactions are grouped by the subsystem or pathway that their identifiers have in BiGG, VMH, KEGG or MetaCyc, so a group may be only a fragment of its pathway.

1. ATP synthase (four protons for one ATP) (periplasm), EC 3.6.3.14
   ADP [cytosol] + Phosphate [cytosol] + 4 H+ [periplasm] => ATP [cytosol] + 3 H+ [cytosol] + H2O [cytosol]
   Genes: NZ_CP040530_1_3430 or (NZ_CP040530_1_3429 and NZ_CP040530_1_3430) or (NZ_CP040530_1_3433 and NZ_CP040530_1_3436)

2. Calcium transport via ABC system, EC 3.6.3.8
   ATP [cytosol] + H2O [cytosol] + Calcium [extracellular space] => ADP [cytosol] + Calcium [cytosol] + H+ [cytosol] + Phosphate [cytosol]
   Genes: NZ_CP040530_1_397

3. Cytochrome oxidase bd (ubiquinol-8: 2 protons)
   2 H+ [cytosol] + 0.5 O2 [cytosol] + Ubiquinol-8 [cytosol] => H2O [cytosol] + Ubiquinone-8 [cytosol] + 2 H+ [extracellular space]
   Genes: NZ_CP040530_1_3940 or (NZ_CP040530_1_3939 and NZ_CP040530_1_3940)

4. Cytochrome oxidase bd (ubiquinol-8: 2 protons) (periplasm)
   2 H+ [cytosol] + 0.5 O2 [cytosol] + Ubiquinol-8 [cytosol] => H2O [cytosol] + Ubiquinone-8 [cytosol] + 2 H+ [periplasm]
   Genes: NZ_CP040530_1_3939 or NZ_CP040530_1_3940 or (NZ_CP040530_1_3939 and NZ_CP040530_1_3940)

5. L-Lactate dehydrogenase (ubiquinone), EC 1.1.2.3
   L-Lactate + Ubiquinone-8 => Pyruvate + Ubiquinol-8  (cytosol)
   Genes: NZ_CP040530_1_2365 and NZ_CP040530_1_2366

6. Pyruvate oxidase
   H2O + Pyruvate + Ubiquinone-8 => Acetate + CO2 + Ubiquinol-8  (cytosol)
   Genes: NZ_CP040530_1_4564

7. NADH dehydrogenase (ubiquinone-8 & 3 protons), EC 1.6.5.3
   4 H+ [cytosol] + NADH [cytosol] + Ubiquinone-8 [cytosol] => NAD+ [cytosol] + Ubiquinol-8 [cytosol] + 3 H+ [extracellular space]
   Genes: NZ_CP040530_1_1963 and NZ_CP040530_1_1965

8. NADH dehydrogenase (ubiquinone-8 & 3 protons) (periplasm), EC 1.6.5.3
   4 H+ [cytosol] + NADH [cytosol] + Ubiquinone-8 [cytosol] => NAD+ [cytosol] + Ubiquinol-8 [cytosol] + 3 H+ [periplasm]
   Genes: NZ_CP040530_1_1965 or (NZ_CP040530_1_1962 and NZ_CP040530_1_1965) or (NZ_CP040530_1_1963 and NZ_CP040530_1_1965)

9. NADH dehydrogenase (demethylmenaquinone-8 & 3 protons) (periplasm), EC 1.6.5.3
   2-Demethylmenaquinone 8 [cytosol] + 4 H+ [cytosol] + NADH [cytosol] => 2-Demethylmenaquinol 8 [cytosol] + NAD+ [cytosol] + 3 H+ [periplasm]
   Genes: NZ_CP040530_1_1965 or (NZ_CP040530_1_1963 and NZ_CP040530_1_1965)

10. NADH dehydrogenase (ubiquinone-8 )
   H+ + NADH + Ubiquinone-8 => NAD+ + Ubiquinol-8  (cytosol)
   Genes: NZ_CP040530_1_1957

11. NADH dehydrogenase (demethylmenaquinone-8 & 2.8 protons), EC 1.6.5.3
   2-Demethylmenaquinone 8 [cytosol] + 3.8 H+ [cytosol] + NADH [cytosol] => 2-Demethylmenaquinol 8 [cytosol] + NAD+ [cytosol] + 2.8 H+ [extracellular space]
   Genes: NZ_CP040530_1_1963 and NZ_CP040530_1_1965

12. NAD transhydrogenase, EC 1.6.1.3
   NAD+ + NADPH => NADH + NADP+  (cytosol)
   Genes: NZ_CP040530_1_317

13. Thioredoxin reductase (NADPH), EC 1.8.1.9
   H+ + NADPH + Oxidized thioredoxin => NADP+ + Reduced thioredoxin  (cytosol)
   Genes: NZ_CP040530_1_2243 or NZ_CP040530_1_2929 or NZ_CP040530_1_2930 or NZ_CP040530_1_4024 or NZ_CP040530_1_4190 or NZ_CP040530_1_674 or NZ_CP040530_1_89 or (NZ_CP040530_1_2243 and NZ_CP040530_1_2929) or (NZ_CP040530_1_2243 and NZ_CP040530_1_4190) or (NZ_CP040530_1_2243 and NZ_CP040530_1_89) or (NZ_CP040530_1_2243 and NZ_CP040530_1_943)

14. Cytochrome oxidase bd (menaquinol-8: 2 protons) (periplasm)
   2 H+ [cytosol] + Menaquinol 8 [cytosol] + 0.5 O2 [cytosol] => H2O [cytosol] + Menaquinone 8 [cytosol] + 2 H+ [periplasm]
   Genes: NZ_CP040530_1_2782 or NZ_CP040530_1_3940 or (NZ_CP040530_1_3939 and NZ_CP040530_1_3940)

15. L-Lactate dehydrogenase (menaquinone), EC 1.1.2.3
   L-Lactate + Menaquinone 8 => Menaquinol 8 + Pyruvate  (cytosol)
   Genes: NZ_CP040530_1_2365 and NZ_CP040530_1_2366

16. NADH dehydrogenase (menaquinone-8 & 3 protons) (periplasm), EC 1.6.5.3
   4 H+ [cytosol] + Menaquinone 8 [cytosol] + NADH [cytosol] => Menaquinol 8 [cytosol] + NAD+ [cytosol] + 3 H+ [periplasm]
   Genes: NZ_CP040530_1_1965 or (NZ_CP040530_1_1963 and NZ_CP040530_1_1964) or (NZ_CP040530_1_1963 and NZ_CP040530_1_1965) or (NZ_CP040530_1_1957 and NZ_CP040530_1_1958 and NZ_CP040530_1_1959 and NZ_CP040530_1_1961 and NZ_CP040530_1_1963 and NZ_CP040530_1_1965)

17. NADH dehydrogenase (menaquinone-8 & 2 protons), EC 1.6.5.3
   3 H+ [cytosol] + Menaquinone 8 [cytosol] + NADH [cytosol] => Menaquinol 8 [cytosol] + NAD+ [cytosol] + 2 H+ [extracellular space]
   Genes: NZ_CP040530_1_1963 and NZ_CP040530_1_1965

18. Cytochrome oxidase bd (plastocianine-8  2 protons) (periplasm)
   0.5 O2 + Plastoquinol => H2O + Plastoquinone  (periplasm)

19. NAD(P)H dehydrogenase (plastoquinone-8 & 3 protons) (periplasm)
   4 H+ [cytosol] + NADPH [cytosol] + Plastoquinone [periplasm] => NADP+ [cytosol] + 3 H+ [periplasm] + Plastoquinol [periplasm]
   Genes: (NZ_CP040530_1_1957 and NZ_CP040530_1_1960 and NZ_CP040530_1_1965 and NZ_CP040530_1_1966) or (NZ_CP040530_1_1957 and NZ_CP040530_1_1958 and NZ_CP040530_1_1960 and NZ_CP040530_1_1965 and NZ_CP040530_1_1966)

20. NAD(P)H dehydrogenase (plastoquinone-8 & 3 protons) (periplasm)
   4 H+ [cytosol] + NADH [cytosol] + Plastoquinone [periplasm] => NAD+ [cytosol] + 3 H+ [periplasm] + Plastoquinol [periplasm]
   Genes: (NZ_CP040530_1_1957 and NZ_CP040530_1_1960 and NZ_CP040530_1_1965 and NZ_CP040530_1_1966) or (NZ_CP040530_1_1957 and NZ_CP040530_1_1958 and NZ_CP040530_1_1960 and NZ_CP040530_1_1965 and NZ_CP040530_1_1966)

Subsystem: Oxidative Phosphorylation